Degradation of aromatic compounds - Methanosphaera stadtmanae
KEGG pathway mst01220
Organism: Methanosphaera stadtmanae (Prokaryotes > Archaea > Methanobacteriota > Methanosphaera)
Projected from a reference pathway through KEGG orthologs, so not all of it need apply to this organism.
Class: Pathway map

Microorganisms are known to be capable of degrading diverse chemical substances including man-made chemicals in the environment that are mostly aromatic compounds. This diagram illustrates combination patterns of reaction modules for biodegradation of aromatic compounds, consisting of three main types of ring dihydroxylation modules, followed by meta- or ortho-cleavage modules, together with an optional preprocessing module for converting methyl group to carboxyl group on the aromatic ring.

## Reactions
* 2-Hydroxymuconate <=> gamma-Oxalocrotonate (R03966, EC 5.3.2.6). Catalysed by 4-oxalocrotonate tautomerase: Msp_1409.
* 2-Hydroxy-5-methyl-cis,cis-muconate <=> 2-Oxo-5-methyl-cis-muconate (R05389, EC 5.3.2.6). Catalysed by 4-oxalocrotonate tautomerase: Msp_1409.
* Phenol => 4-Hydroxybenzoate. 4-Hydroxybenzoate <=> Phenol + CO2 (R01238, EC 4.1.1.61). Catalysed by flavin prenyltransferase: Msp_0088.
